One subsystem of Path2Models BMID000000141545, a genome-scale metabolic model of Bacteroides fragilis (strain 638R): 8 reactions and 10 genes.
The model assigns no subsystems; reactions are grouped by the KEGG pathway of their KEGG reaction, so a group may be only a fragment of its pathway. Arrows are two-way because the pipeline did not curate directions.

- CO(2) + D-ribulose 5-phosphate(2-) + NADPH <-> 6-phosphonatooxy-D-gluconate + NADP(+) in the intracellular. 6-phospho-D-gluconate:NADP+ 2-oxidoreductase (decarboxylating) (EC 1.1.1.-, 1.1.1.44), encoded by BF638R_1888 or MetaCyc_GHND_1815_MONOMER. KEGG R01528.
- H(+) + 6-O-phosphono-D-glucono-1,5-lactone + NADPH <-> NADP(+) + beta-D-glucose 6-phosphate(2-) in the intracellular. D-glucose-6-phosphate:NADP+ 1-oxidoreductase (EC 1.1.1.49), encoded by BF638R_1889 or MetaCyc_GHND_1816_MONOMER. KEGG R00835, R02736.
- CO(2) + 2-oxoglutarate + NADPH <-> NADP(+) + isocitrate(3-) in the intracellular. Isocitrate:NADP+ oxidoreductase (decarboxylating) (EC 1.1.1.42), encoded by BF638R_3568. KEGG R00267.
- H(+) + glutathione disulfide(2-) + NADPH <-> NADP(+) + 2 glutathione in the intracellular. glutathione:NADP+ oxidoreductase (EC 1.6.4.2, 1.8.1.7), no gene assigned. KEGG R00115.
- hydrogen peroxide + 2 glutathione <-> glutathione disulfide(2-) + 2 H2O in the intracellular. glutathione:hydrogen-peroxide oxidoreductase (EC 1.11.1.9), encoded by BF638R_3727 or MetaCyc_GHND_3612_MONOMER. KEGG R00274.
- lipid + glutathione disulfide(2-) + 2 H2O <-> alkyl hydroperoxide + 2 glutathione in the intracellular. glutathione:lipid-hydroperoxide oxidoreductase (EC 1.11.1.12), encoded by MetaCyc_GHND_3612_MONOMER. KEGG R03167.
- H2O + R-S-Cysteinylglycine <-> S-alkyl-L-cysteine + glycine in the intracellular. R04951 (EC 3.4.11.1, 3.4.11.2, 3.4.11.23, 3.4.13.-), encoded by BF638R_0645 or BF638R_0751 or BF638R_3105. KEGG R04951.
- H2O + L-cysteinylglycine <-> glycine + L-cysteine zwitterion in the intracellular. L-cysteinylglycine dipeptidase (EC 3.4.11.1, 3.4.11.2, 3.4.11.23, 3.4.13.-, 3.4.13.18, 3.4.13.3), encoded by BF638R_0645 or BF638R_0751 or BF638R_3105. KEGG R00899.

Genes: BF638R_1888, MetaCyc_GHND_1815_MONOMER, BF638R_1889, MetaCyc_GHND_1816_MONOMER, BF638R_0645, BF638R_0751, BF638R_3105, BF638R_3727, MetaCyc_GHND_3612_MONOMER, BF638R_3568

Subsystem: Glutathione metabolism